glycogen biosynthesis III (from alpha-maltose 1-phosphate) in an organism or community that the file does not name
Subsystem of SRR22360815_bin.4 (ParkinsonLab/Chicken_microbiome), a genome-scale metabolic model of an organism or community that the file does not name. It holds 5 reactions and 1 gene.

1. alpha-D-Glucose 1-phosphate 1,6-phosphomutase, EC 5.4.2.2, 2.7.5.1
   Glucose-1-phosphate <-> D-glucose-6-phosphate  (cytosol)
   Genes: k141_33774_2379_3938
   KEGG R08639; MetaNetX MNXR102548

2. D-Ribose 1,5-phosphomutase, EC 5.4.2.2, 2.7.5.1
   Ribose 1-phosphate <-> ribose-5-phosphate  (cytosol)
   Genes: k141_33774_2379_3938
   MetaNetX MNXR106810

3. alpha-D-Hexose 1-phosphate 1,6-phosphomutase, EC 5.4.2.2, 2.7.5.1
   alpha-D-Hexose 1-phosphate <-> alpha-D-Hexose 6-phosphate  (cytosol)
   Genes: k141_33774_2379_3938
   KEGG R03319; MetaNetX MNXR108091

4. alpha-D-glucose 1,6-phosphomutase, EC 5.4.2.2, 2.7.5.1
   Glucose-1-phosphate <-> beta-D-Glucose 6-phosphate  (cytosol)
   Genes: k141_33774_2379_3938

5. D-Ribose 1,5-phosphomutase, EC 5.4.2.2, 2.7.5.1
   Ribose 1-phosphate <-> alpha-D-Ribose 5-phosphate  (cytosol)
   Genes: k141_33774_2379_3938